De Novo Triacylglycerol Biosynthesis TG(20:0/12:0/i-13:0) (SMP0109091, PW110134)

Organism: Bos taurus
Category: Metabolite Pathway / Metabolic
Propagated by homology from SMP0033623

Summary:
A triglyceride (TG, triacylglycerol, TAG, or triacylglyceride) is an ester derived from glycerol and three fatty acids. Triglycerides are the main constituents of body fat in humans and other animals, as well as vegetable fat. They are also present in the blood to enable the bidirectional transference of adipose fat and blood glucose from the liver, and are a major component of human skin oils (Wikipedia). De novo biosynthesis of triglycerides is also known as the phosphatidic acid pathway, and it is mainly associated with the liver and adipose tissue. All membrane-localized enzymes are coloured dark green in the image. First, dihydroxyacetone phosphate (or glycerone phosphate) from glycolysis is used by the cytosolic enzyme glycerol-3-phosphate dehydrogenase [NAD(+)] to synthesize sn-glycerol 3-phosphate. Second, the mitochondrial outer membrane enzyme glycerol-3-phosphate acyltransferase esterifies an acyl-group to the sn-1 position of sn-glycerol 3-phosphate to form 1-acyl-sn-glycerol 3-phosphate (lysophosphatidic acid or LPA). The next three steps are localized to the endoplasmic reticulum membrane. The enzyme 1-acyl-sn-glycerol-3-phosphate acyltransferase converts LPA into phosphatidic acid (1,2-diacyl-sn-glycerol 3-phosphate) by esterifying an acyl-group to the sn-2 position of the glycerol backbone. Next, magnesium-dependent phosphatidate phosphatase catalyzes the conversion of phosphatidic acid into diacylglycerol. Last, the enzyme diacylglycerol O-acyltransferase synthesizes triacylglycerol from diacylglycerol and a fatty acyl-CoA.

Steps:
1. NADH + Dihydroxyacetone phosphate + Hydrogen Ion => NAD + Glycerol 3-phosphate; catalyst: Glycerol-3-phosphate dehydrogenase [NAD(+)], cytoplasmic (GPD1)
2. Eicosanoyl-CoA + Glycerol 3-phosphate => Coenzyme A + LPA(20:0/0:0); catalyst: Dihydroxyacetone phosphate acyltransferase (GNPAT)
3. Transport: LPA(20:0/0:0) [Mitochondrial Outer Membrane] => LPA(20:0/0:0) [Endoplasmic Reticulum Membrane]
4. LPA(20:0/0:0) + Lauroyl-CoA => Coenzyme A + PA(20:0/12:0); catalyst: 1-acyl-sn-glycerol-3-phosphate acyltransferase alpha (AGPAT1)
5. Water + PA(20:0/12:0) => DG(20:0/12:0/0:0) + Phosphate; catalyst: Lipin 1 (LPIN1)
6. DG(20:0/12:0/0:0) + Isotridecanoyl-CoA => Coenzyme A + TG(20:0/12:0/i-13:0); catalyst: Diacylglycerol O-acyltransferase 1 (DGAT1)

Linked pathways:
Glycolysis via Dihydroxyacetone phosphate

Proteins:
Glycerol-3-phosphate dehydrogenase [NAD(+)], cytoplasmic (GPD1, Q5EA88); Dihydroxyacetone phosphate acyltransferase (GNPAT, A4IF87); Lipin 1 (LPIN1, E1BPE8); Diacylglycerol O-acyltransferase 1 (DGAT1, Q8MK44); 1-acyl-sn-glycerol-3-phosphate acyltransferase alpha (AGPAT1, Q95JH2)

Metabolites:
Coenzyme A; DG(20:0/12:0/0:0); Dihydroxyacetone phosphate; Eicosanoyl-CoA; Glycerol 3-phosphate; Hydrogen Ion; Isotridecanoyl-CoA; LPA(20:0/0:0); Lauroyl-CoA; NAD; NADH; PA(20:0/12:0); Phosphate; TG(20:0/12:0/i-13:0); Water

References:
PMID 8944226, PMID 16305752, PMID 11860120, PMID 19393038, PMID 11827942, PMID 12077321